# Carbon metabolism - Etheostoma spectabile (orangethroat darter)
KEGG pathway esp01200
Organism: Etheostoma spectabile (orangethroat darter) (Eukaryotes > Animals > Fishes > other Teleostei)
Genes are placed on KEGG's reference pathway by orthology. The organism may not use every step.
Class: Pathway map

Pentose phosphate pathway (Pentose phosphate cycle) (module M00004, complete in this genome)
1. beta-D-Glucose 6-phosphate => D-Glucono-1,5-lactone 6-phosphate. beta-D-Glucose 6-phosphate + NADP+ <=> D-Glucono-1,5-lactone 6-phosphate + NADPH + H+ (R02736, EC 1.1.1.363, 1.1.1.49). Catalysed by glucose-6-phosphate 1-dehydrogenase: 116692320, 116692822; hexose-6-phosphate dehydrogenase: h6pd (116688466). Alternatively: beta-D-Glucose 6-phosphate + NAD+ <=> D-Glucono-1,5-lactone 6-phosphate + NADH + H+ (R10907, EC 1.1.1.363). Catalysed by glucose-6-phosphate 1-dehydrogenase: 116692320, 116692822.
2. D-Glucono-1,5-lactone 6-phosphate => 6-Phospho-D-gluconate. D-Glucono-1,5-lactone 6-phosphate + H2O <=> 6-Phospho-D-gluconate (R02035, EC 3.1.1.31). Catalysed by 6-phosphogluconolactonase: pgls (116703693); hexose-6-phosphate dehydrogenase: h6pd.
3. 6-Phospho-D-gluconate => D-Ribulose 5-phosphate. 6-Phospho-D-gluconate + NADP+ <=> D-Ribulose 5-phosphate + CO2 + NADPH + H+ (R01528, EC 1.1.1.44). Catalysed by 6-phosphogluconate dehydrogenase: 116674440, pgd (116692918). Alternatively: 6-Phospho-D-gluconate + NAD+ <=> D-Ribulose 5-phosphate + CO2 + NADH + H+ (R10221, EC 1.1.1.343). Catalysed by 6-phosphogluconate dehydrogenase: 116674440, pgd.
4. D-Ribulose 5-phosphate <=> D-Xylulose 5-phosphate (R01529, EC 5.1.3.1). Catalysed by ribulose-phosphate 3-epimerase: rpe (116697948).
5. From the product of step 3: D-Ribulose 5-phosphate <=> D-Ribose 5-phosphate. D-Ribose 5-phosphate <=> D-Ribulose 5-phosphate (R01056, EC 5.3.1.6). Catalysed by ribose 5-phosphate isomerase A: rpia (116686949).
6. D-Ribose 5-phosphate + D-Xylulose 5-phosphate <=> Sedoheptulose 7-phosphate + D-Glyceraldehyde 3-phosphate. Sedoheptulose 7-phosphate + D-Glyceraldehyde 3-phosphate <=> D-Ribose 5-phosphate + D-Xylulose 5-phosphate (R01641, EC 2.2.1.1). Catalysed by transketolase: 116688186, tktb (116692420), tkt (116692933).
7. Sedoheptulose 7-phosphate + D-Glyceraldehyde 3-phosphate <=> D-Erythrose 4-phosphate + D-Fructose 6-phosphate (R08575, EC 2.2.1.2). Catalysed by transaldolase: taldo1 (116692892).
8. D-Erythrose 4-phosphate + D-Xylulose 5-phosphate <=> D-Fructose 6-phosphate + D-Glyceraldehyde 3-phosphate. D-Fructose 6-phosphate + D-Glyceraldehyde 3-phosphate <=> D-Erythrose 4-phosphate + D-Xylulose 5-phosphate (R01067, EC 2.2.1.1). Catalysed by transketolase: 116688186, tktb, tkt.
9. D-Fructose 6-phosphate <=> alpha-D-Glucose 6-phosphate. alpha-D-Glucose 6-phosphate <=> D-Fructose 6-phosphate (R13199, EC 5.3.1.9). Catalysed by glucose-6-phosphate isomerase: gpib (116690275).
10. alpha-D-Glucose 6-phosphate <=> beta-D-Glucose 6-phosphate (R02739, EC 5.3.1.9). Catalysed by glucose-6-phosphate isomerase: gpib.

Glycolysis (Embden-Meyerhof pathway), glucose => pyruvate (module M00001, complete in this genome)
1. alpha-D-Glucose => alpha-D-Glucose 6-phosphate. ATP + alpha-D-Glucose <=> ADP + alpha-D-Glucose 6-phosphate (R01786, EC 2.7.1.1, 2.7.1.2). Catalysed by hexokinase: 116686620, 116687381, hk2 (116689576); glucokinase: gck (116689629). Alternatively: alpha-D-Glucose + ADP <=> alpha-D-Glucose 6-phosphate + AMP (R09085, EC 2.7.1.147). Catalysed by ADP-dependent glucokinase: adpgk (116694281).
2. alpha-D-Glucose 6-phosphate <=> D-Fructose 6-phosphate. Reaction R13199 (gpib), as in step 9 of module M00004.
3. D-Fructose 6-phosphate => D-Fructose 1,6-bisphosphate. ATP + D-Fructose 6-phosphate <=> ADP + D-Fructose 1,6-bisphosphate (R00756, EC 2.7.1.11). Catalysed by 6-phosphofructokinase 1: pfkpa (116672022), pfkmb (116688707), 116693243, pfkla (116697682), 116699378.
4. D-Fructose 1,6-bisphosphate <=> Glycerone phosphate + D-Glyceraldehyde 3-phosphate (R01068, EC 4.1.2.13). Catalysed by fructose-bisphosphate aldolase, class I: aldoab (116671312), aldoca (116678020), aldob (116696892), aldocb (116700032), 116703533.
5. Glycerone phosphate <=> D-Glyceraldehyde 3-phosphate. D-Glyceraldehyde 3-phosphate <=> Glycerone phosphate (R01015, EC 5.3.1.1). Catalysed by triosephosphate isomerase (TIM): tpi1b (116691298), 116701507.
6. D-Glyceraldehyde 3-phosphate <=> 3-Phospho-D-glyceroyl phosphate. D-Glyceraldehyde 3-phosphate + Orthophosphate + NAD+ <=> 3-Phospho-D-glyceroyl phosphate + NADH + H+ (R01061, EC 1.2.1.12). Catalysed by glyceraldehyde 3-phosphate dehydrogenase (phosphorylating): gapdh (116691277), 116701905.
7. 3-Phospho-D-glyceroyl phosphate <=> 3-Phospho-D-glycerate. ATP + 3-Phospho-D-glycerate <=> ADP + 3-Phospho-D-glyceroyl phosphate (R01512, EC 2.7.2.3). Catalysed by phosphoglycerate kinase: pgk1 (116701111).
8. 3-Phospho-D-glycerate <=> 2-Phospho-D-glycerate. 2-Phospho-D-glycerate <=> 3-Phospho-D-glycerate (R01518, EC 5.4.2.11). Catalysed by 2,3-bisphosphoglycerate-dependent phosphoglycerate mutase: pgam1b (116704242), pgam2 (116704288), 116704950.
9. 2-Phospho-D-glycerate <=> Phosphoenolpyruvate. 2-Phospho-D-glycerate <=> Phosphoenolpyruvate + H2O (R00658, EC 4.2.1.11). Catalysed by enolase 1/2/3: eno1b (116688133), eno2 (116691260), eno1a (116692356), eno2 (116701506); enolase 4: eno4 (116705640).
10. Phosphoenolpyruvate => Pyruvate. ATP + Pyruvate <=> ADP + Phosphoenolpyruvate (R00200, EC 2.7.1.40). Catalysed by pyruvate kinase: pkma (116669360), pklr (116691099), pkmb (116694307).

Citrate cycle (TCA cycle, Krebs cycle) (module M00009, complete in this genome)
1. Acetyl-CoA + Oxaloacetate <=> Citrate. Citrate + CoA <=> Acetyl-CoA + H2O + Oxaloacetate (R00351, EC 2.3.3.1). Catalysed by citrate synthase: cs (116692068).
2. Citrate => Isocitrate. Citrate <=> cis-Aconitate + H2O (R01325, EC 4.2.1.3). Catalysed by aconitate hydratase: aco2 (116671087), 116686611, 116702791, 116707307. Then: Isocitrate <=> cis-Aconitate + H2O (R01900, EC 4.2.1.3). Catalysed by aconitate hydratase: aco2, 116686611, 116702791, 116707307. Alternatively: Citrate <=> Isocitrate (R01324, EC 4.2.1.3). Catalysed by aconitate hydratase: aco2, 116686611, 116702791, 116707307.
3. Isocitrate => 2-Oxoglutarate. Isocitrate + NADP+ <=> Oxalosuccinate + NADPH + H+ (R01899, EC 1.1.1.42). Catalysed by isocitrate dehydrogenase: idh1 (116688987), 116691798, idh2 (116694388). Then: Oxalosuccinate <=> 2-Oxoglutarate + CO2 (R00268, EC 1.1.1.42). Catalysed by isocitrate dehydrogenase: idh1, 116691798, idh2. Alternatively: Isocitrate + NADP+ <=> 2-Oxoglutarate + CO2 + NADPH + H+ (R00267, EC 1.1.1.42). Catalysed by isocitrate dehydrogenase: idh1, 116691798, idh2. Alternatively: Isocitrate + NAD+ <=> 2-Oxoglutarate + CO2 + NADH + H+ (R00709, EC 1.1.1.41). Catalysed by isocitrate dehydrogenase (NAD+): idh3b (116688575), idh3g (116692629), 116692999, idh3a (116694785).
4. 2-Oxoglutarate + Enzyme N6-(lipoyl)lysine => [Dihydrolipoyllysine-residue succinyltransferase] S-succinyldihydrolipoyllysine. 2-Oxoglutarate + Thiamin diphosphate <=> 3-Carboxy-1-hydroxypropyl-ThPP + CO2 (R00621, EC 1.2.4.2). Catalysed by 2-oxoglutarate dehydrogenase E1 component: ogdhb (116686171), ogdha (116689903), ogdhl (116705417). Then: 3-Carboxy-1-hydroxypropyl-ThPP + Enzyme N6-(lipoyl)lysine <=> [Dihydrolipoyllysine-residue succinyltransferase] S-succinyldihydrolipoyllysine + Thiamin diphosphate (R03316, EC 1.2.4.2). Catalysed by 2-oxoglutarate dehydrogenase E1 component: ogdhb, ogdha, ogdhl. Alternatively: 2-Oxoglutarate + Enzyme N6-(lipoyl)lysine <=> [Dihydrolipoyllysine-residue succinyltransferase] S-succinyldihydrolipoyllysine + CO2 (R01700, EC 1.2.4.2). Catalysed by 2-oxoglutarate dehydrogenase E1 component: ogdhb, ogdha, ogdhl.
5. [Dihydrolipoyllysine-residue succinyltransferase] S-succinyldihydrolipoyllysine => Succinyl-CoA + Enzyme N6-(dihydrolipoyl)lysine. Succinyl-CoA + Enzyme N6-(dihydrolipoyl)lysine <=> CoA + [Dihydrolipoyllysine-residue succinyltransferase] S-succinyldihydrolipoyllysine (R02570, EC 2.3.1.61). Catalysed by 2-oxoglutarate dehydrogenase E2 component (dihydrolipoamide succinyltransferase): dlst (116669760), dlst (116706493).
6. Enzyme N6-(dihydrolipoyl)lysine => Enzyme N6-(lipoyl)lysine. Enzyme N6-(dihydrolipoyl)lysine + NAD+ <=> Enzyme N6-(lipoyl)lysine + NADH + H+ (R07618, EC 1.8.1.4). Catalysed by dihydrolipoyl dehydrogenase: dld (116686527).
7. Succinyl-CoA <=> Succinate. GTP + Succinate + CoA <=> GDP + Orthophosphate + Succinyl-CoA (R00432, EC 6.2.1.4). Catalysed by succinyl-CoA synthetase alpha subunit: suclg1 (116699451); succinyl-CoA synthetase beta subunit: 116675228, 116686215, suclg2 (116687872). Alternatively: ITP + Succinate + CoA <=> IDP + Orthophosphate + Succinyl-CoA (R00727, EC 6.2.1.4). Catalysed by succinyl-CoA synthetase alpha subunit: suclg1; succinyl-CoA synthetase beta subunit: 116675228, 116686215, suclg2.
8. Succinate <=> Fumarate. Quinone + Succinate <=> Hydroquinone + Fumarate (R02164, EC 1.3.5.1). Catalysed by succinate dehydrogenase (ubiquinone) flavoprotein subunit: sdha (116690945); succinate dehydrogenase (ubiquinone) iron-sulfur subunit: sdhb (116687693), 116693098; succinate dehydrogenase (ubiquinone) cytochrome b560 subunit: sdhc (116698689); succinate dehydrogenase (ubiquinone) membrane anchor subunit: sdhd (116680483).
9. Fumarate <=> (S)-Malate. (S)-Malate <=> Fumarate + H2O (R01082, EC 4.2.1.2). Catalysed by fumarate hydratase, class II: fh (116695131).
10. (S)-Malate <=> Oxaloacetate. (S)-Malate + NAD+ <=> Oxaloacetate + NADH + H+ (R00342, EC 1.1.1.37). Catalysed by malate dehydrogenase: 116689727, mdh1ab (116705257); malate dehydrogenase: mdh2 (116690746).

Glycine cleavage system (module M00621, complete in this genome)
1. Glycine + Lipoylprotein <=> [Protein]-S8-aminomethyldihydrolipoyllysine + CO2 (R03425, EC 1.4.4.2). Catalysed by glycine cleavage system P protein (glycine dehydrogenase): gldc (116689113).
2. [Protein]-S8-aminomethyldihydrolipoyllysine + Tetrahydrofolate <=> Dihydrolipoylprotein + 5,10-Methylenetetrahydrofolate + Ammonia (R04125, EC 2.1.2.10). Catalysed by glycine cleavage system T protein (aminomethyltransferase): amt (116692634).
3. Dihydrolipoylprotein => Lipoylprotein. Dihydrolipoylprotein + NAD+ <=> Lipoylprotein + NADH + H+ (R03815, EC 1.8.1.4). Catalysed by dihydrolipoyl dehydrogenase: dld.
4. From the substrate of step 2: Glycine + Tetrahydrofolate => Ammonia + 5,10-Methylenetetrahydrofolate. Glycine + Tetrahydrofolate + NAD+ <=> 5,10-Methylenetetrahydrofolate + Ammonia + CO2 + NADH + H+ (R01221, EC 1.4.1.27). Catalysed by glycine cleavage system P protein (glycine dehydrogenase): gldc; dihydrolipoyl dehydrogenase: dld; glycine cleavage system T protein (aminomethyltransferase): amt.

Serine biosynthesis, glycerate-3P => serine (module M00020, complete in this genome)
1. 3-Phospho-D-glycerate => 3-Phosphonooxypyruvate. 3-Phospho-D-glycerate + NAD+ <=> 3-Phosphonooxypyruvate + NADH + H+ (R01513, EC 1.1.1.95). Catalysed by D-3-phosphoglycerate dehydrogenase / 2-oxoglutarate reductase: phgdh (116697621).
2. 3-Phosphonooxypyruvate => O-Phospho-L-serine. O-Phospho-L-serine + 2-Oxoglutarate <=> 3-Phosphonooxypyruvate + L-Glutamate (R04173, EC 2.6.1.52). Catalysed by phosphoserine aminotransferase: psat1 (116689784).
3. O-Phospho-L-serine => L-Serine. O-Phospho-L-serine + H2O <=> L-Serine + Orthophosphate (R00582, EC 3.1.3.3). Catalysed by phosphoserine phosphatase: psph (116671010).

Propanoyl-CoA metabolism, propanoyl-CoA => succinyl-CoA (module M00741, complete in this genome)
1. Propanoyl-CoA => (S)-Methylmalonyl-CoA. ATP + Propanoyl-CoA + HCO3- <=> ADP + Orthophosphate + (S)-Methylmalonyl-CoA (R01859, EC 6.4.1.3). Catalysed by propionyl-CoA carboxylase alpha subunit: pcca (116696456); propionyl-CoA carboxylase beta subunit: pccb (116670494).
2. (S)-Methylmalonyl-CoA => (R)-Methylmalonyl-CoA. (R)-Methylmalonyl-CoA <=> (S)-Methylmalonyl-CoA (R02765, EC 5.1.99.1). Catalysed by methylmalonyl-CoA/ethylmalonyl-CoA epimerase: mcee (116684184).
3. (R)-Methylmalonyl-CoA <=> Succinyl-CoA (R00833, EC 5.4.99.2). Catalysed by methylmalonyl-CoA mutase: mmut (116706362).

Reductive pentose phosphate cycle (Calvin cycle) (module M00165, partly present)
1. CO2 + D-Ribulose 1,5-bisphosphate => 3-Phospho-D-glycerate. Reaction R00024. No gene is listed for this step.
2. 3-Phospho-D-glycerate <=> 3-Phospho-D-glyceroyl phosphate. Reaction R01512 (pgk1), as in step 7 of module M00001.
3. 3-Phospho-D-glyceroyl phosphate <=> D-Glyceraldehyde 3-phosphate. Reaction R01061 (gapdh, 116701905), as in step 6 of module M00001.
4. D-Glyceraldehyde 3-phosphate <=> Glycerone phosphate. Reaction R01015 (tpi1b, 116701507), as in step 5 of module M00001.
5. D-Glyceraldehyde 3-phosphate + Glycerone phosphate <=> D-Fructose 1,6-bisphosphate. Reaction R01068 (aldoab, aldoca, aldob, aldocb, 116703533), as in step 4 of module M00001.
6. D-Fructose 1,6-bisphosphate => D-Fructose 6-phosphate. D-Fructose 1,6-bisphosphate + H2O <=> D-Fructose 6-phosphate + Orthophosphate (R00762, EC 3.1.3.11). Catalysed by fructose-1,6-bisphosphatase I: fbp1a (116688866), fbp2 (116690027), fbp1b (116704229).
7. D-Fructose 6-phosphate + D-Glyceraldehyde 3-phosphate <=> D-Erythrose 4-phosphate + D-Xylulose 5-phosphate. Reaction R01067 (116688186, tktb, tkt), as in step 8 of module M00004.
8. D-Erythrose 4-phosphate + Glycerone phosphate => Sedoheptulose 1,7-bisphosphate. Sedoheptulose 1,7-bisphosphate <=> Glycerone phosphate + D-Erythrose 4-phosphate (R01829, EC 4.1.2.13). Catalysed by fructose-bisphosphate aldolase, class I: aldoab, aldoca, aldob, aldocb, 116703533.
9. From the product of step 7: D-Erythrose 4-phosphate + D-Fructose 6-phosphate <=> Sedoheptulose 7-phosphate + D-Glyceraldehyde 3-phosphate. Reaction R08575 (taldo1), as in step 7 of module M00004.
10. From the product of step 8: Sedoheptulose 1,7-bisphosphate => Sedoheptulose 7-phosphate. Reaction R01845. No gene is listed for this step.
11. Sedoheptulose 7-phosphate + D-Glyceraldehyde 3-phosphate <=> D-Ribose 5-phosphate + D-Xylulose 5-phosphate. Reaction R01641 (116688186, tktb, tkt), as in step 6 of module M00004.
12. D-Ribose 5-phosphate <=> D-Ribulose 5-phosphate. Reaction R01056 (rpia), as in step 5 of module M00004.
13. From the product of step 11: D-Xylulose 5-phosphate <=> D-Ribulose 5-phosphate. Reaction R01529 (rpe), as in step 4 of module M00004.
14. D-Ribulose 5-phosphate => D-Ribulose 1,5-bisphosphate. Reaction R01523. No gene is listed for this step.

Photorespiration (module M00532, partly present)
1. D-Ribulose 1,5-bisphosphate => 2-Phosphoglycolate + 3-Phospho-D-glycerate. Reaction R03140. No gene is listed for this step.
2. 2-Phosphoglycolate => Glycolate. 2-Phosphoglycolate + H2O <=> Glycolate + Orthophosphate (R01334, EC 3.1.3.18). Catalysed by phosphoglycolate phosphatase: pgp (116671353).
3. Glycolate + Oxygen <=> Glyoxylate + Hydrogen peroxide (R00475, EC 1.1.3.15). Catalysed by (S)-2-hydroxy-acid oxidase: hao2 (116698255).
4. Hydrogen peroxide => Oxygen. 2 Hydrogen peroxide <=> Oxygen + 2 H2O (R00009, EC 1.11.1.6). Catalysed by catalase: cat (116694030).
5. From the product of step 3: Glyoxylate + L-Glutamate => 2-Oxoglutarate + Glycine. Glycine + 2-Oxoglutarate <=> Glyoxylate + L-Glutamate (R00372, EC 2.6.1.44). Catalysed by alanine-glyoxylate transaminase / (R)-3-amino-2-methylpropionate-pyruvate transaminase: agxt2 (116704419); alanine-glyoxylate transaminase / serine-glyoxylate transaminase / serine-pyruvate transaminase: agxta (116695054), agxtb (116698634).
Alternative to step 5: Glyoxylate => Glycine. L-Alanine + Glyoxylate <=> Pyruvate + Glycine (R00369, EC 2.6.1.44). Catalysed by alanine-glyoxylate transaminase / (R)-3-amino-2-methylpropionate-pyruvate transaminase: agxt2; alanine-glyoxylate transaminase / serine-glyoxylate transaminase / serine-pyruvate transaminase: agxta, agxtb.
6. Glycine => L-Serine. 5,10-Methylenetetrahydrofolate + Glycine + H2O <=> Tetrahydrofolate + L-Serine (R00945, EC 2.1.2.1). Catalysed by glycine hydroxymethyltransferase: shmt2 (116688683), shmt1 (116703102).
7. L-Serine + Glyoxylate <=> Hydroxypyruvate + Glycine (R00588, EC 2.6.1.45). Catalysed by alanine-glyoxylate transaminase / serine-glyoxylate transaminase / serine-pyruvate transaminase: agxta, agxtb.
8. Hydroxypyruvate => D-Glycerate. Reaction R01388 or R01392. No gene is listed for this step.
9. D-Glycerate => 3-Phospho-D-glycerate. Reaction R01514. No gene is listed for this step.
10. From the product of step 7: Glycine => Ammonia. Reaction R01221 (gldc, dld, amt), as in step 4 of module M00621.

Malonate semialdehyde pathway, propanoyl-CoA => acetyl-CoA (module M00013, partly present)
1. Propanoyl-CoA => Propenoyl-CoA. Electron-transferring flavoprotein + Propanoyl-CoA <=> Reduced electron-transferring flavoprotein + Propenoyl-CoA (R04432, EC 1.3.8.1). Catalysed by butyryl-CoA dehydrogenase: acads (116679458). Alternatively: Propanoyl-CoA + Oxygen <=> Propenoyl-CoA + Hydrogen peroxide (R12356, EC 1.3.3.6). Catalysed by acyl-CoA oxidase: acox1 (116700041), 116707175, 116707222.
2. Propenoyl-CoA => 3-Hydroxypropionyl-CoA. 3-Hydroxypropionyl-CoA <=> Propenoyl-CoA + H2O (R03045, EC 4.2.1.17). Catalysed by enoyl-CoA hydratase: echs1 (116704973).
3. 3-Hydroxypropionyl-CoA => 3-Hydroxypropanoate. 3-Hydroxypropanoate + CoA <=> 3-Hydroxypropionyl-CoA + H2O (R03158, EC 3.1.2.4). Catalysed by 3-hydroxyisobutyryl-CoA hydrolase: hibch (116697976).
4. 3-Hydroxypropanoate => 3-Oxopropanoate. Reaction R01608. No gene is listed for this step.
5. 3-Oxopropanoate => Acetyl-CoA. 3-Oxopropanoate + CoA + NAD+ <=> Acetyl-CoA + CO2 + NADH + H+ (R00705, EC 1.2.1.18, 1.2.1.27). Catalysed by malonate-semialdehyde dehydrogenase (acetylating) / methylmalonate-semialdehyde dehydrogenase: aldh6a1 (116669689), 116706767. Alternatively: 3-Oxopropanoate + CoA + NADP+ <=> Acetyl-CoA + CO2 + NADPH + H+ (R00706, EC 1.2.1.18). Catalysed by malonate-semialdehyde dehydrogenase (acetylating) / methylmalonate-semialdehyde dehydrogenase: aldh6a1, 116706767.

C4-dicarboxylic acid cycle, NAD - malic enzyme type (module M00171, partly present)
1. Phosphoenolpyruvate => Oxaloacetate. Reaction R00345. No gene is listed for this step.
2. Oxaloacetate <=> L-Aspartate. L-Aspartate + 2-Oxoglutarate <=> Oxaloacetate + L-Glutamate (R00355, EC 2.6.1.1). Catalysed by aspartate aminotransferase, cytoplasmic: got1l1 (116690198), got1 (116705224); aspartate aminotransferase, mitochondrial: got2b (116673869).
3. L-Aspartate <=> Oxaloacetate. Reaction R00355 (got1l1, got1, got2b), as in step 2 of module M00171.
4. Oxaloacetate <=> (S)-Malate. Reaction R00342 (116689727, mdh1ab, mdh2), as in step 10 of module M00009.
5. (S)-Malate <=> Pyruvate. (S)-Malate + NAD+ <=> Pyruvate + CO2 + NADH + H+ (R00214, EC 1.1.1.38). Catalysed by malate dehydrogenase (oxaloacetate-decarboxylating): 116684794, 116690162.
6. Pyruvate <=> L-Alanine. L-Alanine + 2-Oxoglutarate <=> Pyruvate + L-Glutamate (R00258, EC 2.6.1.2). Catalysed by alanine transaminase: si:ch211-217a12.1 (116671998), 116695244, 116695754, 116699137, 116699808.
7. L-Alanine <=> Pyruvate. Reaction R00258 (si:ch211-217a12.1, 116695244, 116695754, 116699137, 116699808), as in step 6 of module M00171.
8. Pyruvate => Phosphoenolpyruvate. Reaction R00206. No gene is listed for this step.

Further reactions
Crotonoyl-CoA <=> (S)-3-Hydroxybutanoyl-CoA. (S)-3-Hydroxybutanoyl-CoA <=> Crotonoyl-CoA + H2O (R03026, EC 4.2.1.17). Catalysed by enoyl-CoA hydratase: echs1.
Acetoacetyl-CoA <=> Acetyl-CoA. 2 Acetyl-CoA <=> CoA + Acetoacetyl-CoA (R00238, EC 2.3.1.9). Catalysed by acetyl-CoA C-acetyltransferase: acat1 (116701060), acat2 (116705848).
(2S)-Ethylmalonyl-CoA <=> (2R)-Ethylmalonyl-CoA (R09979, EC 5.1.99.1). Catalysed by methylmalonyl-CoA/ethylmalonyl-CoA epimerase: mcee.
Pyruvate => Oxaloacetate. ATP + Pyruvate + HCO3- <=> ADP + Orthophosphate + Oxaloacetate (R00344, EC 6.4.1.1). Catalysed by pyruvate carboxylase: pcxb (116686553).
D-Glycerate => 2-Phospho-D-glycerate. D-Glycerate + ATP <=> 2-Phospho-D-glycerate + ADP (R08572, EC 2.7.1.165). Catalysed by glycerate 2-kinase: glyctk (116688093).
Acetate => Acetyl-CoA. ATP + Acetate + CoA <=> AMP + Diphosphate + Acetyl-CoA (R00235, EC 6.2.1.1). Catalysed by acetyl-CoA synthetase: 116693032, acss2l (116699418), acss1 (116706550).
Glycerone => Glycerone phosphate. ATP + Glycerone <=> ADP + Glycerone phosphate (R01011, EC 2.7.1.29). Catalysed by triose/dihydroxyacetone kinase / FAD-AMP lyase (cyclizing): tkfc (116669506).
(S)-Malate <=> Pyruvate + CO2. (S)-Malate + NADP+ <=> Pyruvate + CO2 + NADPH + H+ (R00216, EC 1.1.1.40). Catalysed by malate dehydrogenase (oxaloacetate-decarboxylating)(NADP+): me1 (116691403), me3 (116697745).
D-Ribose 5-phosphate <=> 5-Phospho-alpha-D-ribose 1-diphosphate. ATP + D-Ribose 5-phosphate <=> AMP + 5-Phospho-alpha-D-ribose 1-diphosphate (R01049, EC 2.7.6.1). Catalysed by ribose-phosphate pyrophosphokinase: prps2 (116674146), prps1b (116697031).
2-Oxoglutarate <=> L-Glutamate. L-Glutamate + NADP+ + H2O <=> 2-Oxoglutarate + Ammonia + NADPH + H+ (R00248, EC 1.4.1.3). Catalysed by glutamate dehydrogenase (NAD(P)+): glud1b (116671735).
Pyruvate => Acetyl-CoA. Pyruvate + CoA + NAD+ <=> Acetyl-CoA + CO2 + NADH + H+ (R00209, EC 1.2.1.104). Catalysed by pyruvate dehydrogenase E1 component subunit alpha: 116672622, pdha1a (116700808); pyruvate dehydrogenase E1 component subunit beta: pdhb (116687914); dihydrolipoyl dehydrogenase: dld; pyruvate dehydrogenase E2 component (dihydrolipoyllysine-residue acetyltransferase): dlat (116700008).
Butanoyl-CoA => Crotonoyl-CoA. Butanoyl-CoA + FAD <=> FADH2 + Crotonoyl-CoA (R01175, EC 1.3.3.6, 1.3.8.1). Catalysed by acyl-CoA oxidase: acox1, 116707175, 116707222; butyryl-CoA dehydrogenase: acads.
2-Oxoglutarate => Succinyl-CoA. 2-Oxoglutarate + CoA + NAD+ <=> Succinyl-CoA + CO2 + NADH + H+ (R08549, EC 1.2.1.105). Catalysed by 2-oxoglutarate dehydrogenase E1 component: ogdhb, ogdha, ogdhl; dihydrolipoyl dehydrogenase: dld; 2-oxoglutarate dehydrogenase E2 component (dihydrolipoamide succinyltransferase): dlst.
alpha-D-Glucose 6-phosphate <=> beta-D-Fructose 6-phosphate (R02740, EC 5.3.1.9). Catalysed by glucose-6-phosphate isomerase: gpib.
L-Serine => Ammonia + Pyruvate. L-Serine <=> Pyruvate + Ammonia (R00220, EC 4.3.1.17, 4.3.1.19). Catalysed by threonine dehydratase: 116705731; L-serine/L-threonine ammonia-lyase: sdsl (116670115), 116686694.
Ammonia => Carbamoyl phosphate. 2 ATP + Ammonia + CO2 + H2O <=> 2 ADP + Orthophosphate + Carbamoyl phosphate (R00149, EC 6.3.4.16). Catalysed by carbamoyl-phosphate synthase (ammonia): cps1 (116698408).
D-Gluconic acid => 6-Phospho-D-gluconate. ATP + D-Gluconic acid <=> ADP + 6-Phospho-D-gluconate (R01737, EC 2.7.1.12). Catalysed by gluconokinase: idnk (116688910).
Formaldehyde => Formate. S-Formylglutathione + H2O <=> Formate + Glutathione (R00527, EC 3.1.2.12). Catalysed by S-formylglutathione hydrolase: esd (116687411).
Formaldehyde => Formate. S-(Hydroxymethyl)glutathione + NAD+ <=> S-Formylglutathione + NADH + H+ (R06983, EC 1.1.1.284). Catalysed by S-(hydroxymethyl)glutathione dehydrogenase / alcohol dehydrogenase: 116669932, 116669933, 116696518, 116696519.
D-Glucono-1,5-lactone => D-Gluconic acid. D-Glucono-1,5-lactone + H2O <=> D-Gluconic acid (R01519, EC 3.1.1.17). Catalysed by gluconolactonase: rgn (116679243).

Modules complete in this genome
Serine biosynthesis, glycerate-3P => serine (M00020)
Citrate cycle, first carbon oxidation, oxaloacetate => 2-oxoglutarate (M00010)
Citrate cycle, second carbon oxidation, 2-oxoglutarate => oxaloacetate (M00011)
Glycolysis, core module involving three-carbon compounds (M00002)
Pentose phosphate pathway (Pentose phosphate cycle) (M00004)
PRPP biosynthesis, ribose-5P => PRPP (M00005)
Pentose phosphate pathway, oxidative phase, glucose-6P => ribulose-5P (M00006)
Glycolysis (Embden-Meyerhof pathway), glucose => pyruvate (M00001)
Pentose phosphate pathway, non-oxidative phase, fructose-6P => ribose-5P (M00007)
Citrate cycle (TCA cycle, Krebs cycle) (M00009)
Propanoyl-CoA metabolism, propanoyl-CoA => succinyl-CoA (M00741)
Glycine cleavage system (M00621)
Pyruvate oxidation, pyruvate => acetyl-CoA (M00307)
